AGORA2 Escherichia coli PA28: Vitamin B2 metabolism
Organism: Escherichia coli PA28
14 reactions and 13 genes.

reaction | equation | compartment | EC | gene rule | PMID
DB4PS: 3,4-Dihydroxy-2-butanone-4-phosphate synthase | D-ribulose 5-phosphate(2-) => 3,4-dihydroxy-2-butanone 4-phosphate + Formate + proton | cytosol | 4.1.99.12 | 1005501.3.3873_6.peg | -
RBFSa: riboflavin synthase | 4-(1-D-Ribitylamino)-5-aminouracil + 3,4-dihydroxy-2-butanone 4-phosphate => 6,7-Dimethyl-8-(1-D-ribityl)lumazine + 2 Water + hydrogenphosphate | cytosol | 2.5.1.9 | 1005501.3.595_8.peg | -
RBFSb: riboflavin synthase | 2 6,7-Dimethyl-8-(1-D-ribityl)lumazine => 4-(1-D-Ribitylamino)-5-aminouracil + Riboflavin | cytosol | 2.5.1.9 | 1005501.3.2208_10.peg | -
RBFK: Riboflavin Kinase | ATP + Riboflavin => ADP + FMN + proton | cytosol | 2.7.1.26 | 1005501.3.147_19_17.peg | -
FMNAT: FMN Adenylyltransferase | ATP + FMN + proton => Flavin adenine dinucleotide oxidized + Diphosphate | cytosol | 2.7.7.2 | 1005501.3.147_19_17.peg | -
FMNRx: FMN reductase | FMN + proton + Nicotinamide adenine dinucleotide - reduced => Reduced FMN + Nicotinamide adenine dinucleotide | cytosol | 1.5.1.29 | ECPA28_RS19725 | -
DHPPDA2: diaminohydroxyphosphoribosylaminopryrimidine deaminase (25drapp) | 2,5-Diamino-6-(ribosylamino)-4-(3H)-pyrimidinone 5-phosphate + Water + proton => 5-Amino-6-(5-phosphoribosylamino)uracil + Ammonium | cytosol | 3.5.4.26 | 1005501.3.594_2_5.peg | -
APRAUR: 5-amino-6-(5-phosphoribosylamino)uracil reductase | 5-Amino-6-(5-phosphoribosylamino)uracil + proton + Nicotinamide adenine dinucleotide phosphate - reduced => 5-Amino-6-(5-phosphoribitylamino)uracil + Nicotinamide adenine dinucleotide phosphate | cytosol | 1.1.1.193 | 1005501.3.594_2_5.peg | -
PMDPHT: pyrimidine phosphatase | 5-Amino-6-(5-phosphoribitylamino)uracil + Water => 4-(1-D-Ribitylamino)-5-aminouracil + hydrogenphosphate | cytosol | 3.1.3.- | - | -
FERO: Ferroxidase | 4 Fe2+ + 4 proton + O2 => 4 Fe3+ + 2 Water | cytosol | 1.16.3.1 | ECPA28_RS20365 | -
GTPCII: GTP cyclohydrolase II | GTP + 3 Water => 2,5-Diamino-6-hydroxy-4-(5-phosphoribosylamino)-pyrimidine + Formate + 2 proton + Diphosphate | cytosol | 3.5.4.25 | 1005501.3.1813.peg | -
DHPPDA: diaminohydroxyphosphoribosylaminopyrimidine deaminase | 2,5-Diamino-6-hydroxy-4-(5-phosphoribosylamino)-pyrimidine + Water + proton => 5-Amino-6-(5-phosphoribosylamino)uracil + Ammonium | cytosol | 3.5.4.26 | ECPA28_RS22440 and ECPA28_RS22440 | -
GTPDPK: GTP diphosphokinase | ATP + GTP => AMP + Guanosine 3-diphosphate 5-triphosphate + proton | cytosol | 2.7.6.5 | ECPA28_RS08085 or ECPA28_RS03685 | -
NTD5_a: 5-Nucleotidase (dTMP) | Water + NMN => hydrogenphosphate + N-Ribosylnicotinamide | cytosol | 3.1.3.35, 3.1.3.5, 3.1.3.89 | ECPA28_RS22105 or ECPA28_RS01450 | -

Genes: 1005501.3.594_2_5.peg, 1005501.3.3873_6.peg, ECPA28_RS22440, ECPA28_RS20365, 1005501.3.147_19_17.peg, ECPA28_RS19725, 1005501.3.1813.peg, ECPA28_RS08085, ECPA28_RS03685, ECPA28_RS22105, ECPA28_RS01450, 1005501.3.595_8.peg, 1005501.3.2208_10.peg